ATP-driven transport in an organism or community that the file does not name
Subsystem of mut-chem (babakml/FBA_perturbation), a genome-scale metabolic model of an organism or community that the file does not name. It holds 3 reactions and 4 genes.
The model file names no subsystems; reactions are grouped by the subsystem or pathway that their identifiers have in BiGG, VMH, KEGG or MetaCyc, so a group may be only a fragment of its pathway.

1. nitrate transport via ABC system (NO3abc)
   H2O [cytosol] + Nitrate [extracellular space] + ATP [cytosol] -> Phosphate [cytosol] + H+ [cytosol] + ADP [cytosol] + Nitrate [cytosol]
   Genes: EF1053 and EF1054

2. L-tryptophan transport via ABC system (TRPabc)
   L-Tryptophan [extracellular space] + H2O [cytosol] + ATP [cytosol] -> Phosphate [cytosol] + L-Tryptophan [cytosol] + ADP [cytosol] + H+ [cytosol]
   Genes: unknown gene

3. L-arginie transport via ABC system (ARGabc), EC 3.6.3.21
   L-Arginine [extracellular space] + H2O [cytosol] + ATP [cytosol] -> Phosphate [cytosol] + L-Arginine [cytosol] + ADP [cytosol] + H+ [cytosol]
   Genes: EF0892 and EF0893

Genes: EF1053, EF1054, EF0892, EF0893